One subsystem of SAG_AAA023D18_SEED_model (celawson87/reverseEcology), a genome-scale metabolic model of an organism or community that the file does not name: 10 reactions and 9 genes.
The model file names no subsystems; reactions are grouped by the subsystem or pathway that their identifiers have in BiGG, VMH, KEGG or MetaCyc, so a group may be only a fragment of its pathway.

reaction | equation | compartment | EC | gene rule | PMID
ATP:D-ribose 5-phosphotransferase | D-Ribose + ATP <=> ADP + ribose-5-phosphate | cytosol_0 | 2.7.1.15 | kb|g.236152.CDS.186 | -
Sedoheptulose-7-phosphate:D-glyceraldehyde-3-phosphate | Sedoheptulose7-phosphate + Glyceraldehyde3-phosphate <=> D-Xylulose5-phosphate + ribose-5-phosphate | cytosol_0 | 2.2.1.1 | kb|g.236152.CDS.305 | -
ATP:D-ribose-5-phosphate pyrophosphotransferase | ATP + ribose-5-phosphate <=> AMP + PRPP | cytosol_0 | 2.7.6.1 | kb|g.236152.CDS.639 | -
D-Ribose-5-phosphate ketol-isomerase | ribose-5-phosphate <=> D-Ribulose5-phosphate | cytosol_0 | 5.3.1.6 | kb|g.236152.CDS.394 | -
D-Ribulose-5-phosphate 3-epimerase | D-Ribulose5-phosphate <=> D-Xylulose5-phosphate | cytosol_0 | 5.1.3.1 | kb|g.236152.CDS.674 | -
Deoxyribokinase | deoxyribose-5-phosphate + ADP <=> ATP + Thyminose | cytosol_0 | 2.7.1.15 | kb|g.236152.CDS.186 | -
ATP:2-dehydro-3-deoxy-D-gluconate 6-phosphotransferase | 2-keto-3-deoxygluconate + ATP <=> 2-Keto-3-deoxy-6-phosphogluconate + ADP | cytosol_0 | 2.7.1.45 | kb|g.236152.CDS.173 | -
2-dehydro-3-deoxy-D-gluconate-6-phosphate | 2-Keto-3-deoxy-6-phosphogluconate <=> Glyceraldehyde3-phosphate + Pyruvate | cytosol_0 | 4.1.2.14 | kb|g.236152.CDS.174 and kb|g.236152.CDS.174 | -
Sedoheptulose-7-phosphate:D-glyceraldehyde-3-phosphate | Sedoheptulose7-phosphate + Glyceraldehyde3-phosphate <=> D-Erythrose4-phosphate + D-fructose-6-phosphate | cytosol_0 | 2.2.1.2 | kb|g.236152.CDS.306 | -
2-Deoxy-D-ribose-5-phosphate acetaldehyde-lyase | deoxyribose-5-phosphate <=> Glyceraldehyde3-phosphate + Acetaldehyde | cytosol_0 | 4.1.2.4 | kb|g.236152.CDS.411 | -

Genes: kb|g.236152.CDS.305, kb|g.236152.CDS.306, kb|g.236152.CDS.674, kb|g.236152.CDS.186, kb|g.236152.CDS.174, kb|g.236152.CDS.173, kb|g.236152.CDS.639, kb|g.236152.CDS.394, kb|g.236152.CDS.411

Subsystem: Pentose phosphate pathway